Glycolysis/gluconeogenesis in Rhodococcus equi NBRC 101255 = C 701
Subsystem of AGORA 1.03 Rhodococcus equi NBRC 101255 = C 701, a genome-scale metabolic model of Rhodococcus equi NBRC 101255 = C 701. It holds 29 reactions and 57 genes.

1. alcohol dehydrogenase (ethanol), EC 1.1.1.1, 1.1.1.71
   ethanol + NAD+ ⇌ acetaldehyde + H+ + NADH  (cytosol)
   Genes: (g.208134.CDS.1119 or g.208134.CDS.3108 or g.208134.CDS.1807 or g.208134.CDS.4785 or g.208134.CDS.3976 or g.208134.CDS.2958 or g.208134.CDS.915 or g.208134.CDS.3977 or g.208134.CDS.4742 or g.208134.CDS.3602 or g.208134.CDS.3601 or g.208134.CDS.2532 or g.208134.CDS.3590 or g.208134.CDS.2864 or g.208134.CDS.3373 or g.208134.CDS.988) or (g.208134.CDS.3373 or g.208134.CDS.988 or g.208134.CDS.3601 or g.208134.CDS.3602 or g.208134.CDS.2864 or g.208134.CDS.2532 or g.208134.CDS.3590 or g.208134.CDS.4785 or g.208134.CDS.3976 or g.208134.CDS.2958 or g.208134.CDS.915 or g.208134.CDS.3977 or g.208134.CDS.4742 or g.208134.CDS.3108 or g.208134.CDS.1119 or g.208134.CDS.1807)

2. Aldehyde Dehydrogenase (Acetaldehyde, NAD), EC 1.2.1.3, 1.2.1.5
   acetaldehyde + H2O + NAD+ → acetate + 2 H+ + NADH  (cytosol)
   Genes: g.208134.CDS.2763 or g.208134.CDS.3468 or g.208134.CDS.806 or g.208134.CDS.3225 or g.208134.CDS.883 or g.208134.CDS.3374 or g.208134.CDS.1501 or g.208134.CDS.961 or g.208134.CDS.4406

3. Acetyl Coenzyme A Synthetase, EC 6.2.1.1
   acetate + ATP + CoA → Acetyl-CoA + AMP + Diphosphate  (cytosol)
   Genes: g.208134.CDS.111 or g.208134.CDS.1654

4. pyruvate dehydrogenase (dihydrolipoamide) reversible, EC 2.3.1.12, 2.3.1.168
   S-Acetyldihydrolipoamide + CoA ⇌ Acetyl-CoA + dihydrolipoamide  (cytosol)
   Genes: g.208134.CDS.1709

5. pyruvate dehydrogenase (dihydrolipoamide dehydrogenase)
   dihydrolipoamide + NAD+ → H+ + lipoamide + NADH  (cytosol)
   Genes: g.208134.CDS.3184 or g.208134.CDS.3937

6. pyruvate dehydrogenase (lipoamide), EC 1.2.4.1
   H+ + lipoamide + pyruvate → S-Acetyldihydrolipoamide + CO2  (cytosol)

7. Enolase, EC 4.2.1.11
   D-Glycerate 2-phosphate ⇌ H2O + Phosphoenolpyruvate  (cytosol)
   Genes: g.208134.CDS.1612 or g.208134.CDS.3568

8. Pyruvate Kinase, EC 2.7.1.40
   ADP + H+ + Phosphoenolpyruvate → ATP + pyruvate  (cytosol)
   Genes: g.208134.CDS.2627

9. L-Lactate Dehydrogenase, EC 1.1.1.27
   (S)-lactate + NAD+ ⇌ H+ + NADH + pyruvate  (cytosol)
   Genes: (g.208134.CDS.3537 or g.208134.CDS.4675) or (g.208134.CDS.3537 or g.208134.CDS.4675)

10. phosphoenolpyruvate synthase, EC 2.7.9.2
   ATP + H2O + pyruvate → AMP + 2 H+ + Phosphoenolpyruvate + phosphate  (cytosol)
   Genes: g.208134.CDS.1465

11. fructose-1-phosphate kinase, EC 2.7.1.56
   ATP + D-Fructose 1-phosphate → ADP + D-Fructose 1,6-bisphosphate + H+  (cytosol)
   Genes: (g.208134.CDS.1991 and g.208134.CDS.1991) or g.208134.CDS.4134

12. Fructose-Bisphosphate Aldolase, EC 4.1.2.13
   D-Fructose 1,6-bisphosphate ⇌ Dihydroxyacetone phosphate + Glyceraldehyde 3-phosphate  (cytosol)
   Genes: g.208134.CDS.4814

13. Triose-Phosphate Isomerase, EC 5.3.1.1
   Dihydroxyacetone phosphate ⇌ Glyceraldehyde 3-phosphate  (cytosol)
   Genes: g.208134.CDS.2000

14. Glyceraldehyde-3-Phosphate Dehydrogenase, EC 1.2.1.12, 1.2.1.59
   Glyceraldehyde 3-phosphate + NAD+ + phosphate ⇌ 3-Phospho-D-glyceroyl phosphate + H+ + NADH  (cytosol)
   Genes: g.208134.CDS.2757

15. Acylphosphatase, EC 3.6.1.7
   3-Phospho-D-glyceroyl phosphate + H2O → 3-Phospho-D-glycerate + H+ + phosphate  (cytosol)
   Genes: g.208134.CDS.3470

16. Phosphoglycerate Kinase, EC 2.7.2.3
   3-Phospho-D-glycerate + ATP ⇌ 3-Phospho-D-glyceroyl phosphate + ADP  (cytosol)
   Genes: g.208134.CDS.2807

17. Diphosphoglyceromutase, EC 5.4.2.4
   3-Phospho-D-glyceroyl phosphate ⇌ 2,3-bisphosphonato-D-glycerate(5-) + H+  (cytosol)
   Genes: g.208134.CDS.3693 or g.208134.CDS.3856

18. D-Glyceraldehyde-3-phosphate:NADP+ oxidoreductase(phosphorylating)
   Glyceraldehyde 3-phosphate + NADP+ + phosphate ⇌ 3-Phospho-D-glyceroyl phosphate + H+ + NADPH  (cytosol)
   Genes: g.208134.CDS.4192

19. Phosphoglycerate Mutase, EC 5.4.2.1, 5.4.2.11, 5.4.2.12
   D-Glycerate 2-phosphate ⇌ 3-Phospho-D-glycerate  (cytosol)
   Genes: g.208134.CDS.3109 or g.208134.CDS.2112 or g.208134.CDS.1336

20. Fructose-Bisphosphatase, EC 3.1.3.11
   D-Fructose 1,6-bisphosphate + H2O → D-Fructose 6-phosphate + phosphate  (cytosol)
   Genes: g.208134.CDS.1313

21. beta-D-Glucose 6-phosphate ketol-isomerase, EC 5.3.1.9
   beta-D-glucose 6-phosphate ⇌ D-Fructose 6-phosphate  (cytosol)
   Genes: g.208134.CDS.1197

22. Phosphofructokinase, EC 2.7.1.11
   ATP + D-Fructose 6-phosphate → ADP + D-Fructose 1,6-bisphosphate + H+  (cytosol)
   Genes: g.208134.CDS.3960

23. Glucose-6-Phosphate Isomerase, EC 5.3.1.9
   D-Glucose 6-phosphate ⇌ D-Fructose 6-phosphate  (cytosol)
   Genes: g.208134.CDS.1197

24. glucose-1-phosphate adenylyltransferase, EC 2.7.7.27
   ATP + D-Glucose 1-phosphate + H+ → ADP alpha-D-glucoside(2-) + Diphosphate  (cytosol)
   Genes: unknown gene and g.208134.CDS.1644

25. Phosphoenolpyruvate Carboxykinase (GTP)
   GTP + Oxaloacetate → CO2 + GDP + Phosphoenolpyruvate  (cytosol)
   Genes: g.208134.CDS.4578 or g.208134.CDS.2959

26. Phosphofructokinase, EC 2.7.1.11, 2.7.1.144, 2.7.1.56
   ATP + D-Tagatose 6-phosphate → ADP + H+ + D-Tagatose 1,6-biphosphate  (cytosol)
   Genes: (g.208134.CDS.1991 and g.208134.CDS.1991) or g.208134.CDS.3960 or g.208134.CDS.4134

27. Phosphoglucomutase, EC 5.4.2.2, 5.4.2.5, 5.4.2.8
   D-Glucose 1-phosphate ⇌ D-Glucose 6-phosphate  (cytosol)
   Genes: g.208134.CDS.3275 or g.208134.CDS.3718

28. alpha-D-Glucose 6-phosphate ketol-isomerase, EC 5.1.3.15, 5.3.1.9
   D-Glucose 6-phosphate ⇌ beta-D-glucose 6-phosphate  (cytosol)
   Genes: g.208134.CDS.1197

29. phosphoglucomutase
   beta D-Glucose 1-phosphate ⇌ beta-D-glucose 6-phosphate  (cytosol)
   Genes: g.208134.CDS.3718 or g.208134.CDS.3718